Cardiolipin Biosynthesis CL(i-15:0/20:0/22:0/a-25:0) (SMP0246362, PW248123)

Organism: Homo sapiens
Category: Metabolite Pathway / Metabolic

Description
Cardiolipin (CL) is an important component of the inner mitochondrial membrane where it constitutes about 20% of the total lipid composition. It is essential for the optimal function of numerous enzymes that are involved in mitochondrial energy metabolism (Wikipedia). Cardiolipin biosynthesis occurs mainly in the mitochondria, but there also exists an alternative synthesis route for CDP-diacylglycerol that takes place in the endoplasmic reticulum. This second route may supplement this pathway. All membrane-localized enzymes are coloured dark green in the image. First, dihydroxyacetone phosphate (or glycerone phosphate) from glycolysis is used by the cytosolic enzyme glycerol-3-phosphate dehydrogenase [NAD(+)] to synthesize sn-glycerol 3-phosphate. Second, the mitochondrial outer membrane enzyme glycerol-3-phosphate acyltransferase esterifies an acyl-group to the sn-1 position of sn-glycerol 3-phosphate to form 1-acyl-sn-glycerol 3-phosphate (lysophosphatidic acid or LPA). Third, the enzyme 1-acyl-sn-glycerol-3-phosphate acyltransferase converts LPA into phosphatidic acid (PA or 1,2-diacyl-sn-glycerol 3-phosphate) by esterifying an acyl-group to the sn-2 position of the glycerol backbone. PA is then transferred to the inner mitochondrial membrane to continue cardiolipin synthesis. Fourth, magnesium-dependent phosphatidate cytidylyltransferase catalyzes the conversion of PA into CDP-diacylglycerol. Fifth, CDP-diacylglycerol--glycerol-3-phosphate 3-phosphatidyltransferase synthesizes phosphatidylglycerophosphate (PGP). Sixth, phosphatidylglycerophosphatase and protein-tyrosine phosphatase dephosphorylates PGP to form phosphatidylglycerol (PG). Last, cardiolipin synthase catalyzes the synthesis of cardiolipin by transferring a phosphatidyl group from a second CDP-diacylglycerol to PG. It requires a divalent metal cation cofactor.

Proteins
Glycerol-3-phosphate dehydrogenase [NAD(+)], cytoplasmic (GPD1, P21695); 1-Acyl-sn-glycerol-3-phosphate acyltransferase epsilon (AGPAT5, Q9NUQ2); Phosphatidate cytidylyltransferase 2 (CDS2, O95674); CDP-diacylglycerol--glycerol-3-phosphate 3-phosphatidyltransferase, mitochondrial (PGS1, Q32NB8); Phosphatidylglycerophosphatase and protein-tyrosine phosphatase 1 (PTPMT1, Q8WUK0); Cardiolipin synthase (CRLS1, Q9UJA2); Glycerol-3-phosphate acyltransferase

Genes in the diagram
GPAM

Metabolites
Coenzyme A; Cytidine monophosphate; Cytidine triphosphate; Dihydroxyacetone phosphate; Eicosanoyl-CoA; Glycerol 3-phosphate; Hydrogen Ion; Isopentadecanoyl-CoA; LysoPA(i-15:0/0:0); NAD; NADH; PA(i-15:0/20:0); PG(16:0/16:0); Phosphate; Pyrophosphate; Water

Reactions among these elements
1. Dihydroxyacetone phosphate + NADH => Glycerol 3-phosphate + NAD; enzyme: Glycerol-3-phosphate dehydrogenase [NAD(+)], cytoplasmic (GPD1)
2. Isopentadecanoyl-CoA + Glycerol 3-phosphate => Coenzyme A + LysoPA(i-15:0/0:0); enzyme: Glycerol-3-phosphate acyltransferase

References
PMID 16678169, PMID 21173190, PMID 22409430, PMID 16460752, PMID 24549054, PMID 7772607, PMID 14702039, PMID 17974005